# Cardiolipin Biosynthesis CL(a-13:0/i-22:0/18:2(9Z,11Z)/a-13:0) (SMP0048479, PW049386)

Organism: Homo sapiens
Category: Disease

## Description
Cardiolipin (CL) is an important component of the inner mitochondrial membrane where it constitutes about 20% of the total lipid composition. It is essential for the optimal function of numerous enzymes that are involved in mitochondrial energy metabolism. (Wikipedia) Cardiolipin biosynthesis occurs mainly in the mitochondria, but there also exists an alternative synthesis route for CDP-diacylglycerol that takes place in the endoplasmic reticulum. This second route may supplement this pathway. All membrane-localized enzymes are coloured dark green in the image. First, dihydroxyacetone phosphate (or glycerone phosphate) from glycolysis is used by the cytosolic enzyme glycerol-3-phosphate dehydrogenase [NAD(+)] to synthesize sn-glycerol 3-phosphate. Second, the mitochondrial outer membrane enzyme glycerol-3-phosphate acyltransferase esterifies an acyl-group to the sn-1 position of sn-glycerol 3-phosphate to form 1-acyl-sn-glycerol 3-phosphate (lysophosphatidic acid or LPA). Third, the enzyme 1-acyl-sn-glycerol-3-phosphate acyltransferase converts LPA into phosphatidic acid (PA or 1,2-diacyl-sn-glycerol 3-phosphate) by esterifying an acyl-group to the sn-2 position of the glycerol backbone. PA is then transferred to the inner mitochondrial membrane to continue cardiolipin synthesis. Fourth, magnesium-dependent phosphatidate cytidylyltransferase catalyzes the conversion of PA into CDP-diacylglycerol. Fifth, CDP-diacylglycerol--glycerol-3-phosphate 3-phosphatidyltransferase synthesizes phosphatidylglycerophosphate (PGP). Sixth, phosphatidylglycerophosphatase and protein-tyrosine phosphatase dephosphorylates PGP to form phosphatidylglycerol (PG). Last, cardiolipin synthase catalyzes the synthesis of cardiolipin by transferring a phosphatidyl group from a second CDP-diacylglycerol to PG. It requires a divalent metal cation cofactor. Newly synthesized cardiolipins undergo remodeling, a process carried out by the enzyme tafazzin. A mutated tafazzin gene disrupts this post-synthetic remodeling and causes Barth syndrome (BTHS), an X-linked human disease (PMID: 16973164). BTHS patients seem to lack acyl specificity and consequently, many potential cardiolipin species can exist (PMID: 16226238).

## Proteins
Phosphatidate cytidylyltransferase 2 (CDS2, O95674); Cardiolipin synthase (CRLS1, Q9UJA2); CDP-diacylglycerol--glycerol-3-phosphate 3-phosphatidyltransferase, mitochondrial (PGS1, Q32NB8); Glycerol-3-phosphate acyltransferase 1, mitochondrial (GPAM, Q9HCL2); Glycerol-3-phosphate dehydrogenase [NAD(+)], cytoplasmic (GPD1, P21695); Phosphatidylglycerophosphatase and protein-tyrosine phosphatase 1 (PTPMT1, Q8WUK0); 1-acyl-sn-glycerol-3-phosphate acyltransferase epsilon (AGPAT5, Q9NUQ2)

## Metabolites
Anteisotridecanoyl-CoA; CDP-DG(18:2(9Z,11Z)/a-13:0); CDP-DG(a-13:0/i-22:0); CL(a-13:0/i-22:0/18:2(9Z,11Z)/a-13:0); Coenzyme A; Cytidine monophosphate; Cytidine triphosphate; Dihydroxyacetone phosphate; Glycerol 3-phosphate; Hydrogen Ion; Isodocosanoyl-CoA; LPA(a-13:0/0:0); NAD; NADH; PA(a-13:0/i-22:0); PG(a-13:0/i-22:0); PGP(a-13:0/i-22:0); Phosphate; Pyrophosphate; Water

## Steps
1. NADH + Dihydroxyacetone phosphate + Hydrogen Ion => NAD + Glycerol 3-phosphate; catalysed by Glycerol-3-phosphate dehydrogenase [NAD(+)], cytoplasmic (GPD1)
2. Anteisotridecanoyl-CoA + Glycerol 3-phosphate => Coenzyme A + LPA(a-13:0/0:0); catalysed by Glycerol-3-phosphate acyltransferase 1, mitochondrial (GPAM)
3. LPA(a-13:0/0:0) + Isodocosanoyl-CoA => Coenzyme A + PA(a-13:0/i-22:0); catalysed by 1-acyl-sn-glycerol-3-phosphate acyltransferase epsilon (AGPAT5)
4. Cytidine triphosphate + PA(a-13:0/i-22:0) => CDP-DG(a-13:0/i-22:0) + Pyrophosphate; catalysed by Phosphatidate cytidylyltransferase 2 (CDS2); EC 2.7.7.41
5. CDP-DG(a-13:0/i-22:0) + Glycerol 3-phosphate => PGP(a-13:0/i-22:0) + Cytidine monophosphate; catalysed by CDP-diacylglycerol--glycerol-3-phosphate 3-phosphatidyltransferase, mitochondrial (PGS1); EC 2.7.8.5
6. PGP(a-13:0/i-22:0) + Water => PG(a-13:0/i-22:0) + Phosphate; catalysed by Phosphatidylglycerophosphatase and protein-tyrosine phosphatase 1 (PTPMT1)
7. PG(a-13:0/i-22:0) + CDP-DG(18:2(9Z,11Z)/a-13:0) => Cytidine monophosphate + CL(a-13:0/i-22:0/18:2(9Z,11Z)/a-13:0); catalysed by Cardiolipin synthase (CRLS1)

## Linked pathways
Glycolysis via Dihydroxyacetone phosphate

## References
PMID 16678169, PMID 21173190, PMID 22409430, PMID 18238778, PMID 16460752, PMID 24549054, PMID 7772607, PMID 14702039, PMID 17974005